FNEF8-bin_7_model_KBase_model (celawson87/reverseEcology): Glycolysis / Gluconeogenesis
Organism: an organism or community that the file does not name
15 reactions and 25 genes.
The model file names no subsystems; reactions are grouped by the subsystem or pathway that their identifiers have in BiGG, VMH, KEGG or MetaCyc, so a group may be only a fragment of its pathway.

reaction | equation | compartment | EC | gene rule | PMID
ITP oxaloacetate carboxy lyase adding ITP phosphoenolpyruvate forming | Oxaloacetate + ITP <=> CO2 + Phosphoenolpyruvate + IDP | cytosol_0 | 4.1.1.32 | FNEF8-bin_7.genome.CDS.2059 or FNEF8-bin_7.genome.CDS.2522 | -
ATP pyruvate 2 O phosphotransferase | ATP + Pyruvate <=> ADP + Phosphoenolpyruvate + H+ | cytosol_0 | 2.7.1.40 | FNEF8-bin_7.genome.CDS.3093 | -
2 phospho D glycerate hydro lyase phosphoenolpyruvate forming | 2-Phospho-D-glycerate <=> H2O + Phosphoenolpyruvate | cytosol_0 | 4.2.1.11 | ((FNEF8-bin_7.genome.CDS.3030)) or ((FNEF8-bin_7.genome.CDS.3509)) | -
GTP oxaloacetate carboxy lyase adding GTPphosphoenolpyruvate forming | Oxaloacetate + GTP => CO2 + GDP + Phosphoenolpyruvate | cytosol_0 | 4.1.1.32 | FNEF8-bin_7.genome.CDS.2059 or FNEF8-bin_7.genome.CDS.2522 | -
(S)-Lactate:NAD+ oxidoreductase | NAD + L-Lactate <=> NADH + Pyruvate + H+ | cytosol_0 | 1.1.1.27 | ((FNEF8-bin_7.genome.CDS.2452)) or ((FNEF8-bin_7.genome.CDS.2452)) | -
pyruvate thiamin diphosphate acetaldehydetransferase decarboxylating | Pyruvate + TPP + H+ => CO2 + 2-Hydroxyethyl-ThPP | cytosol_0 | 1.2.4.1, 2.2.1.6, 4.1.1.1 | ((FNEF8-bin_7.genome.CDS.3956)) or ((FNEF8-bin_7.genome.CDS.3962)) | -
2-(alpha-Hydroxyethyl)thiamine diphosphate:lipoamide | Lipoamide + 2-Hydroxyethyl-ThPP <=> TPP + S-Acetyldihydrolipoamide | cytosol_0 | 1.2.4.1 | FNEF8-bin_7.genome.CDS.3962 | -
2-Phospho-D-glycerate 2,3-phosphomutase | 2-Phospho-D-glycerate <=> 3-Phosphoglycerate | cytosol_0 | 5.4.2.1, 5.4.2.11, 5.4.2.12 | FNEF8-bin_7.genome.CDS.3185 | -
ATP:3-phospho-D-glycerate 1-phosphotransferase | ATP + 3-Phosphoglycerate <=> ADP + 1,3-Bisphospho-D-glycerate | cytosol_0 | 2.7.2.3 | FNEF8-bin_7.genome.CDS.3112 | -
D-Glyceraldehyde-3-phosphate:NAD+ oxidoreductase(phosphorylating) | NAD + Phosphate + Glyceraldehyde3-phosphate <=> NADH + H+ + 1,3-Bisphospho-D-glycerate | cytosol_0 | 1.2.1.12, 1.2.1.59 | FNEF8-bin_7.genome.CDS.3111 | -
D-Glyceraldehyde-3-phosphate:NADP+ oxidoreductase(phosphorylating) | NADPH + H+ + 1,3-Bisphospho-D-glycerate => NADP + Phosphate + Glyceraldehyde3-phosphate | cytosol_0 | 1.2.1.13, 1.2.1.59 | FNEF8-bin_7.genome.CDS.3805 or FNEF8-bin_7.genome.CDS.2104 | -
D glyceraldehyde 3 phosphate aldose ketose isomerase | Glyceraldehyde3-phosphate <=> Glycerone-phosphate | cytosol_0 | 5.3.1.1 | FNEF8-bin_7.genome.CDS.3113 | -
Ethanol:NAD+ oxidoreductase | NAD + Ethanol <=> NADH + H+ + Acetaldehyde | cytosol_0 | 1.1.1.1, 1.1.1.71 | ((FNEF8-bin_7.genome.CDS.3364 or FNEF8-bin_7.genome.CDS.2449 or FNEF8-bin_7.genome.CDS.3188 or FNEF8-bin_7.genome.CDS.2586 or FNEF8-bin_7.genome.CDS.2997)) or ((FNEF8-bin_7.genome.CDS.3364 or FNEF8-bin_7.genome.CDS.2449 or FNEF8-bin_7.genome.CDS.3188 or FNEF8-bin_7.genome.CDS.2997 or FNEF8-bin_7.genome.CDS.2586)) | -
Acetaldehyde:NAD+ oxidoreductase | H2O + NAD + Acetaldehyde => NADH + Acetate + 2 H+ | cytosol_0 | 1.2.1.3, 1.2.1.5 | FNEF8-bin_7.genome.CDS.2046 or FNEF8-bin_7.genome.CDS.2776 or FNEF8-bin_7.genome.CDS.2461 or FNEF8-bin_7.genome.CDS.3968 | -
Acetate:CoA ligase (AMP-forming) | ATP + CoA + Acetate <=> PPi + AMP + Acetyl-CoA + H+ | cytosol_0 | 6.2.1.1 | FNEF8-bin_7.genome.CDS.2813 or FNEF8-bin_7.genome.CDS.4056 | -

Genes: FNEF8-bin_7.genome.CDS.3962, FNEF8-bin_7.genome.CDS.2059, FNEF8-bin_7.genome.CDS.2522, FNEF8-bin_7.genome.CDS.3093, FNEF8-bin_7.genome.CDS.3111, FNEF8-bin_7.genome.CDS.2046, FNEF8-bin_7.genome.CDS.2776, FNEF8-bin_7.genome.CDS.2461, FNEF8-bin_7.genome.CDS.3968, FNEF8-bin_7.genome.CDS.2452, FNEF8-bin_7.genome.CDS.3113, FNEF8-bin_7.genome.CDS.3112, FNEF8-bin_7.genome.CDS.3185, FNEF8-bin_7.genome.CDS.3364, FNEF8-bin_7.genome.CDS.2449, FNEF8-bin_7.genome.CDS.3188, FNEF8-bin_7.genome.CDS.2586, FNEF8-bin_7.genome.CDS.2997, FNEF8-bin_7.genome.CDS.3956, FNEF8-bin_7.genome.CDS.3030, FNEF8-bin_7.genome.CDS.3509, FNEF8-bin_7.genome.CDS.2813, FNEF8-bin_7.genome.CDS.4056, FNEF8-bin_7.genome.CDS.3805, FNEF8-bin_7.genome.CDS.2104